One subsystem of AGORA2 Salmonella enterica subsp enterica serovar Montevideo str 531954, a genome-scale metabolic model of Salmonella enterica subsp enterica serovar Montevideo str 531954, version 2.01: 23 reactions and 37 genes.

reaction | equation | compartment | EC | gene rule | PMID
aconitase (half-reaction A, Citrate hydro-lyase) | Citrate <-> cis-Aconitate + H2O | cytosol | 4.2.1.3 | SEEM954_RS36015 or (SEEM954_RS34805 and (WP_000099475.1 or SEEM954_RS34805)) | -
aconitase (half-reaction B, Isocitrate hydro-lyase) | cis-Aconitate + H2O <-> Isocitrate | cytosol | 4.2.1.3 | SEEM954_RS36015 or ((WP_000099475.1 or SEEM954_RS34805) and SEEM954_RS34805) | -
isocitrate dehydrogenase NAD irreversible | Isocitrate + NAD+ -> 2-Oxoglutarate + CO2 + NADH | cytosol | - | - | -
2-oxoglutarate dehydrogenase | 2-Oxoglutarate + H+ + Thiamine diphosphate -> 3-Carboxy-1-hydroxypropyl-ThPP + CO2 | cytosol | 1.2.4.2 | 745022.3.1766_11.peg or 745022.3.1767_12.peg | -
3-Carboxy-1-hydroxypropyl-ThPP:lipoamide | 3-Carboxy-1-hydroxypropyl-ThPP + lipoamide <-> S-Succinyldihydrolipoamide + Thiamine diphosphate | cytosol | 1.2.4.2 | 745022.3.1766_11.peg or 745022.3.1767_12.peg | -
Isocitrate Dehydrogenase (NADP) | Isocitrate + NADP+ -> 2-Oxoglutarate + CO2 + NADPH | cytosol | 1.1.1.42 | 745022.3.2176_7.peg | -
Isocitrate lyase | Isocitrate -> glyoxylate + Succinate | cytosol | 4.1.3.1 | 745022.3.967_41.peg | -
succinate dehydrogenase | FAD + Succinate -> FADH2 + Fumarate | cytosol | - | - | -
fumarate reductase | Fumarate + Menaquinol 8 -> Menaquinone 8 + Succinate | cytosol | 1.3.99.1 | 745022.3.1143_26.peg or 745022.3.1144_24.peg | -
succinate dehydrogenase (irreversible) (menaquinone8) | Menaquinone 8 + Succinate -> Fumarate + Menaquinol 8 | cytosol | - | 745022.3.1762_29.peg or 745022.3.1763_33.peg | -
fumarate reductase | 2-Demethylmenaquinol 8 + Fumarate -> 2-Demethylmenaquinone 8 + Succinate | cytosol | 1.3.99.1 | 745022.3.1143_26.peg or 745022.3.1144_24.peg | -
succinate dehydrogenase (irreversible) | Ubiquinone-8 + Succinate -> Fumarate + Ubiquinol-8 | cytosol | 1.3.5.2 | 745022.3.1762_29.peg or 745022.3.1763_33.peg | -
fumarate reductase | Fumarate + Ubiquinol-8 -> Ubiquinone-8 + Succinate | cytosol | 1.3.99.1 | - | -
succinyl-CoA synthetase (ADP-forming) | ATP + CoA + Succinate <-> ADP + phosphate + Succinyl-CoA | cytosol | 6.2.1.5 | 745022.3.1768_21.peg or 745022.3.1769_20.peg | -
succinyl-CoA:enzyme N6-(dihydrolipoyl)lysine S-succinyltransferase, irreversible | dihydrolipoamide + Succinyl-CoA -> S-Succinyldihydrolipoamide + CoA | cytosol | - | 745022.3.1766_11.peg or 745022.3.1767_12.peg | -
Fumarase | Fumarate + H2O <-> L-malate | cytosol | 4.2.1.2 | 745022.3.1068_35.peg or 745022.3.1129_36.peg or 745022.3.2429_34.peg or 745022.3.2430_36.peg | -
Malate Dehydrogenase | L-malate + NAD+ <-> H+ + NADH + Oxaloacetate | cytosol | 1.1.1.299, 1.1.1.37 | 745022.3.185_38.peg | -
ITP oxaloacetate carboxy lyase adding ITP phosphoenolpyruvate forming, irreversible | ITP(3-) + Oxaloacetate -> CO2 + IDP(3-) + Phosphoenolpyruvate | cytosol | - | SEEM954_RS24580 or WP_031603470.1 | -
Oxaloacetate synthase, reversible | Citrate + CoA + H+ <-> Acetyl-CoA + H2O + Oxaloacetate | cytosol | 2.3.3.1, 2.3.3.3, 4.1.3.7 | 745022.3.1761.peg | -
phosphoenolpyruvate carboxykinase | ATP + Oxaloacetate -> ADP + CO2 + Phosphoenolpyruvate | cytosol | 4.1.1.49 | SEEM954_RS23560 | -
malic enzyme (NAD) | L-malate + NAD+ -> CO2 + NADH + Pyruvate | cytosol | 1.1.1.38 | WP_000450511.1 or SEEM954_RS34075 | -
Citrate Lyase | Citrate -> Acetate + Oxaloacetate | cytosol | 4.1.3.6 | (SEEM954_RS35540 or SEEM954_RS30010) or (SEEM954_RS35545 or SEEM954_RS30005) or (SEEM954_RS35535 or SEEM954_RS30015) | -
succinate dehyrdogenase | FADH2 + Ubiquinone-8 <-> FAD + Ubiquinol-8 | cytosol | 1.3.99.1 | ((SEEM954_RS27480 or WP_000775561.1 or SEEM954_RS30445) and (SEEM954_RS30450 or SEEM954_RS27475)) or SEEM954_RS30435 or SEEM954_RS30440 | -

Genes: 745022.3.1766_11.peg, 745022.3.1767_12.peg, SEEM954_RS36015, SEEM954_RS34805, WP_000099475.1, SEEM954_RS35540, SEEM954_RS30010, SEEM954_RS35545, SEEM954_RS30005, SEEM954_RS35535, SEEM954_RS30015, 745022.3.1143_26.peg, 745022.3.1144_24.peg, 745022.3.1068_35.peg, 745022.3.1129_36.peg, 745022.3.2429_34.peg, 745022.3.2430_36.peg, 745022.3.2176_7.peg, 745022.3.967_41.peg, 745022.3.185_38.peg, WP_000450511.1, SEEM954_RS34075, SEEM954_RS24580, WP_031603470.1, 745022.3.1761.peg, SEEM954_RS23560, SEEM954_RS27480, WP_000775561.1, SEEM954_RS30445, SEEM954_RS30450, SEEM954_RS27475, SEEM954_RS30435, SEEM954_RS30440, 745022.3.1762_29.peg, 745022.3.1763_33.peg, 745022.3.1768_21.peg, 745022.3.1769_20.peg

Subsystem: Citric acid cycle